glycolysisI, gluconeogenesis, glycolysisIV(plantcytosol), formaldehydeassimilationIII(dihydroxyacetonecycle), Calvin-Benson-Basshamcycle in an organism or community that the file does not name
Subsystem of PlantCoreMetabolism v1.3.0 (Toepfer-Lab/Anatomical_Constraints_C4), a genome-scale metabolic model of an organism or community that the file does not name. It holds 4 reactions.

- FRUCTOSE-16-DIPHOSPHATE ⇌ Glyceraldehyde3-phosphate + DIHYDROXY-ACETONE-PHOSPHATE in the plastid. F16ALDOLASE-RXN:Fructose-bisphosphate aldolase (EC 4.1.2.13), no gene assigned.
- FRUCTOSE-16-DIPHOSPHATE ⇌ DIHYDROXY-ACETONE-PHOSPHATE + Glyceraldehyde3-phosphate in the cytoplasm. F16ALDOLASE-RXN:Fructose-bisphosphate aldolase (EC 4.1.2.13), no gene assigned.
- 0.9 ATP + 0.1 aATP + 0.1 H+ + 3-Phosphoglycerate ⇌ 0.2 aADP + 1,3-Bisphospho-D-glycerate + 0.8 ADP in the plastid. PHOSGLYPHOS-RXN:Phosphoglycerate kinase (EC 2.7.2.3), no gene assigned.
- 0.15 H+ + 3-Phosphoglycerate + 0.65 ATP + 0.35 aATP ⇌ 0.5 ADP + 1,3-Bisphospho-D-glycerate + 0.5 aADP in the cytoplasm. PHOSGLYPHOS-RXN:Phosphoglycerate kinase (EC 2.7.2.3), no gene assigned.